Ubiquinone and other terpenoid-quinone biosynthesis in Companilactobacillus paralimentarius DSM 13238 = JCM 10415
Subsystem of Lactobacillus paralimentarius DSM 13238 = JCM 10415 (Tjmoutinho/Lactobacillus), a genome-scale metabolic model of Companilactobacillus paralimentarius DSM 13238 = JCM 10415. It holds 7 reactions and 4 genes.
The model file names no subsystems; reactions are grouped by the subsystem or pathway that their identifiers have in BiGG, VMH, KEGG or MetaCyc, so a group may be only a fragment of its pathway.

- 2-Oxoglutarate + L-Tyrosine <=> L-Glutamate + p-hydroxyphenylpyruvate in the cytosol. L-Tyrosine:2-oxoglutarate aminotransferase (EC 2.6.1.1, 2.6.1.5, 2.6.1.57), encoded by 1122151_._3_._peg_._1853 or 1122151_._3_._peg_._1997 or 1122151_._3_._peg_._2029 or 1122151_._3_._peg_._2264.
- S-Adenosyl-L-methionine + 2-Octaprenyl-6-methoxy-1,4-benzoquinone => S-Adenosyl-homocysteine + H+ + 2-Octaprenyl-3-methyl-6-methoxy-1,4-benzoquinone in the cytosol. rxn03397_c (EC 2.1.1.201), no gene assigned.
- NADPH + O2 + H+ + 2-Octaprenyl-3-methyl-6-methoxy-1,4-benzoquinone => H2O + NADP + 2-Octaprenyl-3-methyl-5-hydroxy-6-methoxy-1,4-benzoquinone in the cytosol. 2-Octaprenyl-3-methyl-6-methoxy-1,4-benzoquinone ,NADPH2:oxygen oxidoreductase (EC 1.14.13.-), no gene assigned.
- S-Adenosyl-L-methionine + 2-Octaprenyl-3-methyl-5-hydroxy-6-methoxy-1,4-benzoquinone => S-Adenosyl-homocysteine + H+ + Ubiquinone-8 in the cytosol. 3-demethylubiquinone-9 3-o-methyltransferase (EC 2.1.1.64), no gene assigned.
- 4-Hydroxybenzoate + Farnesylfarnesylgeraniol => PPi + H+ + 3-Octaprenyl-4-hydroxybenzoate in the cytosol. all-trans-octaprenyl-diphosphate:4-hydroxybenzoate 3-octaprenyltransferase (EC 2.5.1.-, 2.5.1.39), no gene assigned.
- H+ + 3-Octaprenyl-4-hydroxybenzoate => CO2 + 2-Octaprenylphenol in the cytosol. 3-octaprenyl-4-hydroxybenzoate carboxy-lyase (EC 4.1.1.-), no gene assigned.
- S-Adenosyl-L-methionine + 2-Octaprenyl-6-hydroxyphenol => S-Adenosyl-homocysteine + H+ + 2-Octaprenyl-6-methoxyphenol in the cytosol. S-adenosyl-L-methionine:3-(all-trans-octaprenyl)benzene-1,2-diol 2-O-methyltransferase (EC 2.1.1.222), no gene assigned.